4 hydroxyphenylacetate catabolism in an organism or community that the file does not name
Subsystem of GCF_916862475 (apachecolab/GEM-Generation-Pipeline), a genome-scale metabolic model of an organism or community that the file does not name. It holds 5 reactions and 1 gene.
The model file names no subsystems; reactions are grouped by the subsystem or pathway that their identifiers have in BiGG, VMH, KEGG or MetaCyc, so a group may be only a fragment of its pathway.

1. 4 hydroxyphenylacetate 3 monooxygenase nadh (HPA3MO), EC 1.14.14.9
   4-Hydroxyphenylacetate + H+ + NADH + O2 → 3-4-Dihydroxyphenylacetate + H2O + NAD+  (cytosol)

2. 3 4 dihydroxyphenylacetate 2 3 dioxygenase (DHPDO), EC 1.13.11.15
   3-4-Dihydroxyphenylacetate + O2 → 2-Hydroxy-5-carboxymethylmuconate-Semialdehyde + H+  (cytosol)

3. 4 carboxy 2 hydroxymuconate 6 semialdehyde dehydrogenase (CMCMSAD), EC 1.1.1.312, 1.2.1.60
   2-Hydroxy-5-carboxymethylmuconate-Semialdehyde + H2O + NAD+ → 5-Carboxymethyl-2-hydroxymuconate + 2 H+ + NADH  (cytosol)

4. 5 carboxymethyl 2 hydroxymuconate delta isomerase (CMHMI), EC 5.3.3.10
   5-Carboxymethyl-2-hydroxymuconate → 5-Carboxy-2-oxohept-3-enedioate  (cytosol)

5. 5 carboxy 2 oxohept 3 enedioate decarboxylation (OPTCCL)
   5-Carboxy-2-oxohept-3-enedioate + H+ → 2-Hydroxyhepta-2-4-dienedioate + CO2  (cytosol)
   Genes: WP_228943191.1